gapfilled_cpd15793_c0 (C-CoMP-STC/GEM-mit1002): Lysine biosynthesis
Organism: an organism or community that the file does not name
12 reactions and 10 genes.
The model file names no subsystems; reactions are grouped by the subsystem or pathway that their identifiers have in BiGG, VMH, KEGG or MetaCyc, so a group may be only a fragment of its pathway.

reaction | equation | compartment | EC | gene rule | PMID
rxn01973_c0: N-Succinyl-LL-2,6-diaminoheptanedioate amidohydrolase | H2O + N-Succinyl-L-2,6-diaminopimelate <-> Succinate + LL-2,6-Diaminopimelate | cytosol | 3.5.1.18 | 1482 or 2663 | -
rxn01974_c0: LL-2,6-Diaminoheptanedioate 2-epimerase | LL-2,6-Diaminopimelate <-> meso-2,6-Diaminopimelate | cytosol | 5.1.1.7 | 153 | -
rxn02011_c0: UDP-N-acetylmuramoyl-L-alanyl-D-glutamate:(L)-meso-2,6-diaminoheptanedioate gamma-ligase (ADP-forming) | ATP + meso-2,6-Diaminopimelate + UDP-N-acetylmuramoyl-L-alanyl-D-glutamate -> ADP + Phosphate + H+ + UDP-N-acetylmuramoyl-L-alanyl-D-gamma-glutamyl-meso-2-6-diaminopimelate | cytosol | 6.3.2.13 | 2927 | -
rxn03164_c0: UDP-N-acetylmuramoyl-L-alanyl-D-glutamyl-meso-2,6-diaminoheptanedioate:D-alanyl-D-alanine ligase(ADP-forming) | ATP + Ala-Ala + UDP-N-acetylmuramoyl-L-alanyl-D-gamma-glutamyl-meso-2-6-diaminopimelate -> ADP + Phosphate + H+ + UDP-N-acetylmuramoyl-L-alanyl-D-glutamyl-6-carboxy-L-lysyl-D-alanyl- D-alanine | cytosol | 6.3.2.10, 6.3.2.15 | 2926 | -
rxn00313_c0: meso-2,6-diaminoheptanedioate carboxy-lyase (L-lysine-forming) | H+ + meso-2,6-Diaminopimelate -> CO2 + L-Lysine | cytosol | 4.1.1.20 | 154 | -
rxn40037_c0: L-aspartate-4-semialdehyde hydro-lyase [adding pyruvate and cyclizing; (2S,4S)-4-hydroxy-2,3,4,5-tetrahydrodipicolinate-forming] | Pyruvate + L-Aspartate4-semialdehyde <-> H2O + H+ + (2S,4S)-4-Hydroxy-2,3,4,5-tetrahydrodipicolinate | cytosol | 4.3.3.7 | 165 or 2122 | -
rxn39452_c0: 2,3,4,5-tetrahydrodipicolinate:NADP+ 4-oxidoreductase | H2O + NADP + tetrahydrodipicolinate <-> NADPH + H+ + (2S,4S)-4-Hydroxy-2,3,4,5-tetrahydrodipicolinate | cytosol | - | 1412 | -
rxn39451_c0: 2,3,4,5-tetrahydrodipicolinate:NAD+ 4-oxidoreductase | H2O + NAD + tetrahydrodipicolinate <-> NADH + H+ + (2S,4S)-4-Hydroxy-2,3,4,5-tetrahydrodipicolinate | cytosol | 1.17.1.8 | 1412 | -
rxn03012_c0: rxn03012 | L-2-Amino-6-oxopimelate -> H2O + H+ + tetrahydrodipicolinate | cytosol | 3.5.99.- | - | -
rxn03031_c0: Succinyl-CoA:2,3,4,5-tetrahydropyridine-2,6-dicarboxylate N-succinyltransferase | H2O + Succinyl-CoA + tetrahydrodipicolinate -> CoA + N-Succinyl-L-2-amino-6-oxopimelate | cytosol | 2.3.1.117 | 975 | -
rxn02929_c0: 2,3,4,5-Tetrahydrodipicolinate:NADP+ oxidoreductase | NADP + tetrahydrodipicolinate <-> NADPH + H+ + Dihydrodipicolinate | cytosol | 1.3.1.26 | 1412 | -
rxn01423_c0: L-2-Aminoadipate:2-oxoglutarate aminotransferase | 2-Oxoglutarate + L-2-Aminoadipate <-> L-Glutamate + 2-Oxoadipate | cytosol | 2.6.1.39 | - | -

Genes: 153, 2927, 154, 2926, 975, 1412, 1482, 2663, 165, 2122